One subsystem of AGORA2 Helicobacter pylori HP260AFi, a genome-scale metabolic model of Helicobacter pylori HP260AFi, version 2.01: 7 reactions and 10 genes.
Reactions are grouped by the subsystem they have in other AGORA2 strains.

- 4-Methyl-5-(2-hydroxyethyl)-thiazole + ATP -> 4-Methyl-5-(2-phosphoethyl)-thiazole + ADP + H+ in the cytoplasm. hydroxyethylthiazole kinase (EC 2.7.1.50), encoded by WP_001985921.1 or HMPREF1448_RS04640. MetaNetX MNXR2946.
- 2-Methyl-4-amino-5-hydroxymethylpyrimidine diphosphate + 4-Methyl-5-(2-phosphoethyl)-thiazole + H+ -> Diphosphate + Thiamin monophosphate in the cytoplasm. thiamine-phosphate diphosphorylase (EC 2.5.1.3), encoded by HMPREF1448_RS04630. MetaNetX MNXR55960.
- 2-Methyl-4-amino-5-hydroxymethylpyrimidine diphosphate + 4-Methyl-5-[2-(phosphonooxy)ethyl]-1,3-thiazole-2-carboxylate + 2 H+ <-> CO2 + Diphosphate + Thiamin monophosphate in the cytoplasm. Thiamine-phosphate diphosphorylase, encoded by 1159076.3.266_5.peg.
- 4-Amino-5-hydroxymethyl-2-methylpyrimidine + ATP -> 4-Amino-2-methyl-5-phosphomethylpyrimidine + ADP + H+ in the cytoplasm. hydroxymethylpyrimidine kinase (ATP) (EC 2.7.1.49), encoded by HMPREF1448_RS04635. MetaNetX MNXR2985.
- 4-Amino-2-methyl-5-phosphomethylpyrimidine + ATP -> 2-Methyl-4-amino-5-hydroxymethylpyrimidine diphosphate + ADP in the cytoplasm. phosphomethylpyrimidine kinase (EC 2.7.4.7), encoded by 1159076.3.267_18.peg. MetaNetX MNXR69768.
- ATP + L-cysteine + 1-deoxy-D-xylulose 5-phosphate + L-tyrosine -> 4-Hydroxy-benzyl alcohol + 4-Methyl-5-(2-phosphoethyl)-thiazole + L-alanine + AMP + CO2 + H2O + H+ + Diphosphate in the cytoplasm. thiazole phosphate synthesis, encoded by unknown genes and HMPREF1448_RS04480 and (HMPREF1448_RS06475 or HMPREF1448_RS05930) and unknown genes. MetaNetX MNXR69971.
- ATP + Thiamin -> AMP + H+ + Thiamine diphosphate in the cytoplasm. Thiamin Pyrophosphokinase (Ec 2.7.6.2), encoded by HMPREF1448_RS02980. KEGG R00619; MetaNetX MNXR104886.

Genes: WP_001985921.1, HMPREF1448_RS04640, HMPREF1448_RS04635, 1159076.3.267_18.peg, HMPREF1448_RS04480, HMPREF1448_RS06475, HMPREF1448_RS05930, HMPREF1448_RS02980, HMPREF1448_RS04630, 1159076.3.266_5.peg

Subsystem: Thiamine metabolism